# One carbon pool by folate - Acetobacter pasteurianus 386B
KEGG pathway apk00670
Organism: Acetobacter pasteurianus 386B (Prokaryotes > Bacteria > Alphaproteobacteria > Acetobacter)
Projected from a reference pathway through KEGG orthologs, so not all of it need apply to this organism.
Class: Metabolism > Metabolism of cofactors and vitamins

C1-unit interconversion, prokaryotes (module M00140, partly present):
Step 1: Tetrahydrofolate <=> 5,10-Methylenetetrahydrofolate. 5,10-Methylenetetrahydrofolate + Glycine + H2O <=> Tetrahydrofolate + L-Serine (R00945, EC 2.1.2.1). Catalysed by glycine hydroxymethyltransferase: glyA (APA386B_845).
Step 2: 5,10-Methylenetetrahydrofolate <=> 5,10-Methenyltetrahydrofolate. 5,10-Methylenetetrahydrofolate + NADP+ <=> 5,10-Methenyltetrahydrofolate + NADPH (R01220, EC 1.5.1.5). Catalysed by methylenetetrahydrofolate dehydrogenase (NADP+) / methenyltetrahydrofolate cyclohydrolase: folD (APA386B_1715).
Step 3: 5,10-Methenyltetrahydrofolate <=> 10-Formyltetrahydrofolate. 5,10-Methenyltetrahydrofolate + H2O <=> 10-Formyltetrahydrofolate + H+ (R01655, EC 3.5.4.9). Catalysed by methylenetetrahydrofolate dehydrogenase (NADP+) / methenyltetrahydrofolate cyclohydrolase: folD.
Step 4: 10-Formyltetrahydrofolate <=> Tetrahydrofolate. Reaction R00943. No gene is listed for this step.

Further reactions:
* 5-Methyltetrahydrofolate <=> Tetrahydrofolate. 5-Methyltetrahydrofolate + L-Homocysteine <=> Tetrahydrofolate + L-Methionine (R00946, EC 2.1.1.13). Catalysed by 5-methyltetrahydrofolate--homocysteine methyltransferase: metH (APA386B_1257).
* Tetrahydrofolate <=> 5,10-Methylenetetrahydrofolate. [Protein]-S8-aminomethyldihydrolipoyllysine + Tetrahydrofolate <=> Dihydrolipoylprotein + 5,10-Methylenetetrahydrofolate + Ammonia (R04125, EC 2.1.2.10). Catalysed by glycine cleavage system T protein (aminomethyltransferase): gcvT (APA386B_1226).
* 5,10-Methylenetetrahydrofolate <=> Tetrahydrofolate. 5,10-Methylenetetrahydrofolate + dUMP + NADPH + H+ <=> Tetrahydrofolate + dTMP + NADP+ (R06613, EC 2.1.1.148). Catalysed by thymidylate synthase (FAD): thyX (APA386B_1303).
* 5,10-Methenyltetrahydrofolate => Folinic acid. Folinic acid <=> 5,10-Methenyltetrahydrofolate + H2O (R02300, EC 2.1.2.10). Catalysed by glycine cleavage system T protein (aminomethyltransferase): gcvT.
* Folinic acid => 5,10-Methenyltetrahydrofolate. ATP + Folinic acid + H+ <=> ADP + Orthophosphate + 5,10-Methenyltetrahydrofolate (R02301, EC 6.3.3.2). Catalysed by 5-formyltetrahydrofolate cyclo-ligase: APA386B_1748.
* 5,10-Methenyltetrahydrofolate => Tetrahydrofolate. 5'-Phosphoribosylglycinamide + 5,10-Methenyltetrahydrofolate + H2O <=> 5'-Phosphoribosyl-N-formylglycinamide + Tetrahydrofolate (R04326, EC 2.1.2.2). Catalysed by phosphoribosylglycinamide formyltransferase 1: purN (APA386B_2380).
* 10-Formyltetrahydrofolate => Tetrahydrofolate. 10-Formyltetrahydrofolate + H2O <=> Formate + Tetrahydrofolate (R00944, EC 3.5.1.10). Catalysed by formyltetrahydrofolate deformylase: purU (APA386B_2048).
* 10-Formyltetrahydrofolate => Tetrahydrofolate. L-Methionyl-tRNA + 10-Formyltetrahydrofolate <=> Tetrahydrofolate + N-Formylmethionyl-tRNA (R03940, EC 2.1.2.9). Catalysed by methionyl-tRNA formyltransferase: fmt (APA386B_2175).
* 10-Formyltetrahydrofolate <=> Tetrahydrofolate. 10-Formyltetrahydrofolate + 5'-Phosphoribosylglycinamide <=> Tetrahydrofolate + 5'-Phosphoribosyl-N-formylglycinamide (R04325, EC 2.1.2.2). Catalysed by phosphoribosylglycinamide formyltransferase 1: purN.
* 10-Formyltetrahydrofolate <=> Tetrahydrofolate. 10-Formyltetrahydrofolate + 1-(5'-Phosphoribosyl)-5-amino-4-imidazolecarboxamide <=> Tetrahydrofolate + 1-(5'-Phosphoribosyl)-5-formamido-4-imidazolecarboxamide (R04560, EC 2.1.2.3). Catalysed by phosphoribosylaminoimidazolecarboxamide formyltransferase / IMP cyclohydrolase: purH (APA386B_1779).

Modules complete in this genome:
* Glycine cleavage system (M00621)
